Path2Models BMID000000141446: Arginine and proline metabolism
Organism: Yersinia pseudotuberculosis serotype O:1b (strain IP 31758)
55 reactions and 79 genes.
The model assigns no subsystems; reactions are grouped by the KEGG pathway of their KEGG reaction, so a group may be only a fragment of its pathway. Arrows are two-way because the pipeline did not curate directions.

reaction | equation | compartment | EC | gene rule | PMID
Urea amidohydrolase | 2 H(+) + urea + H2O <-> CO(2) + 2 NH4(+) | intracellular | 3.5.1.5 | YpsIP31758_1077 or YpsIP31758_1078 or YpsIP31758_1079 or MetaCyc_GH71_1108_MONOMER or MetaCyc_GH71_1109_MONOMER or MetaCyc_GH71_1110_MONOMER | -
S-adenosyl-L-methionine carboxy-lyase [(5-deoxy-5-adenosyl)(3-aminopropyl)methylsulfonium-forming] | H(+) + S-adenosyl-L-methionine <-> CO(2) + S-adenosylmethioninaminium | intracellular | 4.1.1.50 | YpsIP31758_3355 or MetaCyc_GH71_3443_MONOMER | -
S-adenosylmethioninamine:putrescine 3-aminopropyltransferase | H(+) + spermidine(3+) + 5'-S-methyl-5'-thioadenosine <-> putrescine + S-adenosylmethioninaminium | intracellular | 2.5.1.16 | YpsIP31758_3354 or MetaCyc_GH71_3442_MONOMER | -
S-adenosylmethioninamine:spermidine 3-aminopropyltransferase | H(+) + 5'-S-methyl-5'-thioadenosine + spermine(4+) <-> spermidine(3+) + S-adenosylmethioninaminium | intracellular | 2.5.1.16, 2.5.1.22 | YpsIP31758_3354 or MetaCyc_GH71_3442_MONOMER | -
N-Carbamoylputrescine amidohydrolase | 2 H(+) + N-carbamoylputrescinium(1+) + H2O <-> putrescine + CO(2) + NH4(+) | intracellular | 3.5.1.53 | YpsIP31758_0833 or MetaCyc_GH71_851_MONOMER | -
L-arginine carboxy-lyase (agmatine-forming) | H(+) + L-argininium(1+) <-> CO(2) + agmatinium(2+) | intracellular | 4.1.1.19 | YpsIP31758_0843 or YpsIP31758_2781 or MetaCyc_GH71_861_MONOMER or MetaCyc_GH71_2844_MONOMER | -
Agmatine iminohydrolase | H2O + agmatinium(2+) <-> N-carbamoylputrescinium(1+) + NH4(+) | intracellular | 3.5.3.12 | YpsIP31758_0832 or MetaCyc_GH71_850_MONOMER | -
L-Glutamate:NADP+ oxidoreductase (deaminating) | H2O + NADP(+) + L-glutamate <-> H(+) + NH4(+) + 2-oxoglutarate + NADPH | intracellular | 1.4.1.13, 1.4.1.2, 1.4.1.3, 1.4.1.4 | YpsIP31758_4036 or YpsIP31758_0465 or YpsIP31758_0466 or YpsIP31758_2560 or MetaCyc_GH71_479_MONOMER or MetaCyc_GH71_480_MONOMER or MetaCyc_GH71_4142_MONOMER | -
N2-Acetyl-L-ornithine:2-oxoglutarate aminotransferase | 2-oxoglutarate + N(2)-acetyl-L-ornithine zwitterion <-> 2-acetamido-5-oxopentanoate + L-glutamate | intracellular | 2.6.1.11 | YpsIP31758_3947 or MetaCyc_GH71_2168_MONOMER or MetaCyc_GH71_4052_MONOMER | -
N-acetyl-L-glutamate-5-semialdehyde:NADP+ 5-oxidoreductase (phosphrylating) | H(+) + N-acetyl-L-gamma-glutamyl phosphate(3-) + NADPH <-> 2-acetamido-5-oxopentanoate + NADP(+) + phosphate | intracellular | 1.2.1.38 | YpsIP31758_0127 or MetaCyc_GH71_130_MONOMER | -
(S)-1-pyrroline-5-carboxylate:NADP+ oxidoreductase | 2 H2O + (S)-1-pyrroline-5-carboxylate + NADP(+) <-> H(+) + NADPH + L-glutamate | intracellular | 1.5.1.12 | YpsIP31758_2268 or MetaCyc_GH71_2320_MONOMER | -
L-Glutamate:ammonia ligase (ADP-forming) | H(+) + L-glutamine zwitterion + ADP + phosphate <-> NH4(+) + ATP + L-glutamate | intracellular | 6.3.1.2 | YpsIP31758_0027 or YpsIP31758_0822 or YpsIP31758_2143 or MetaCyc_GH71_30_MONOMER | -
L-Glutamine amidohydrolase | H2O + L-glutamine zwitterion <-> NH4(+) + L-glutamate | intracellular | 1.4.1.13, 1.4.7.1, 3.5.1.2, 3.5.1.38, 4.3.3.6, 6.3.5.4, 6.3.5.5 | YpsIP31758_0822 or YpsIP31758_2143 or YpsIP31758_0027 or MetaCyc_GH71_840_MONOMER or MetaCyc_GH71_2190_MONOMER or MetaCyc_GH71_479_MONOMER or MetaCyc_GH71_480_MONOMER or MetaCyc_GH71_2984_MONOMER or MetaCyc_GH71_3539_MONOMER or MetaCyc_GH71_3540_MONOMER | -
(S)-1-pyrroline-5-carboxylate:NAD+ oxidoreductase | 2 H2O + (S)-1-pyrroline-5-carboxylate + NAD(+) <-> H(+) + NADH(2-) + L-glutamate | intracellular | 1.5.1.-, 1.5.1.12 | YpsIP31758_2268 | -
acetyl-CoA:L-glutamate N-acetyltransferase | H(+) + CoA + N-acetyl-L-glutamate(2-) <-> acetyl-CoA(4-) + L-glutamate | intracellular | 2.1.4.1, 2.3.1.1 | YpsIP31758_0993 or MetaCyc_GH71_1015_MONOMER | -
acetyl-CoA:putrescine N-acetyltransferase | H(+) + N-acetylputrescinium + CoA <-> putrescine + acetyl-CoA(4-) | intracellular | 2.3.1.57 | YpsIP31758_1232 or MetaCyc_GH71_1265_MONOMER | -
L-ornithine carboxy-lyase (putrescine-forming) | H(+) + L-ornithinium(1+) <-> putrescine + CO(2) | intracellular | 4.1.1.17 | YpsIP31758_0811 or MetaCyc_GH71_829_MONOMER | -
N2-succinyl-L-arginine iminohydrolase (decarboxylating) | 2 H(+) + N(2)-(3-carboxylatopropionyl)-L-arginine(1-) + 2 H2O <-> N(2)-succinyl-L-ornithinate(1-) + CO(2) + 2 NH4(+) | intracellular | 2.6.1.69, 3.5.3.23 | YpsIP31758_2118 or MetaCyc_GH71_2165_MONOMER | -
ATP:carbamate phosphotransferase | 2 H(+) + carbamoyl phosphate(2-) + ADP <-> CO(2) + NH4(+) + ATP | intracellular | 2.7.2.2 | - | -
L-ornithine ammonia-lyase (cyclizing; L-proline-forming) | L-ornithinium(1+) <-> L-proline + NH4(+) | intracellular | 4.3.1.12 | YpsIP31758_4147 or MetaCyc_GH71_4255_MONOMER | -
Creatinine iminohydrolase | H(+) + creatinine + H2O <-> NH4(+) + N-methylhydantoin | intracellular | 3.5.4.1, 3.5.4.21 | YpsIP31758_3955 | -
L-glutamate:NAD+ oxidoreductase (deaminating) | H2O + NAD(+) + L-glutamate <-> H(+) + NADH(2-) + NH4(+) + 2-oxoglutarate | intracellular | 1.4.1.2, 1.4.1.3, 1.4.1.4 | YpsIP31758_4036 or YpsIP31758_0465 or YpsIP31758_0466 or YpsIP31758_2560 | -
L-erythro-4-hydroxyglutamate:2-oxoglutarate aminotransferase | 2-oxoglutarate + 4-hydroxy-L-glutamate(1-) <-> L-glutamate + D-4-hydroxy-2-oxoglutarate | intracellular | 2.6.1.1, 2.6.1.23 | YpsIP31758_2560 | -
D-4-Hydroxy-2-oxoglutarate glyoxylate-lyase | pyruvate + glyoxylate <-> D-4-hydroxy-2-oxoglutarate | intracellular | 4.1.1.3, 4.1.2.14, 4.1.3.16 | YpsIP31758_2021 | -
D-Aspartate:2-oxoglutarate aminotransferase | 4-hydroxy-L-glutamate(1-) + oxaloacetate <-> D-4-hydroxy-2-oxoglutarate + D-aspartate(1-) | intracellular | 2.6.1.21 | YpsIP31758_2560 | -
N2-succinyl-L-ornithine:2-oxoglutarate 5-aminotransferase | N(2)-succinyl-L-ornithinate(1-) + 2-oxoglutarate <-> N-succinyl-L-glutamic 5-semialdehyde(2-) + L-glutamate | intracellular | 2.6.1.81 | YpsIP31758_2121 or MetaCyc_GH71_2168_MONOMER | -
N-succinyl-L-glutamate amidohydrolase | succinate(2-) + L-glutamate <-> N-(3-carboxylatopropanoyl)-L-glutamate(3-) + H2O | intracellular | 3.5.1.96 | YpsIP31758_2117 or MetaCyc_GH71_2164_MONOMER | -
N-succinyl-L-glutamate 5-semialdehyde:NAD+ oxidoreductase | 2 H(+) + NADH(2-) + N-(3-carboxylatopropanoyl)-L-glutamate(3-) <-> N-succinyl-L-glutamic 5-semialdehyde(2-) + H2O + NAD(+) | intracellular | 1.2.1.71 | YpsIP31758_2119 or MetaCyc_GH71_2166_MONOMER | -
L-Proline:NAD+ 5-oxidoreductase | H(+) + H(+) + NADH(2-) + (S)-1-pyrroline-5-carboxylate <-> L-proline + NAD(+) | intracellular | 1.5.1.2, 1.5.99.8 | YpsIP31758_0829 or YpsIP31758_2268 | -
trans-4-Hydroxy-L-proline:NAD+ 5-oxidoreductase | H(+) + H(+) + NADH(2-) + 1-pyrroline-3-hydroxy-5-carboxylate <-> NAD(+) + trans-4-hydroxy-L-proline zwitterion | intracellular | 1.5.1.12, 1.5.1.2 | YpsIP31758_0829 | -
trans-4-Hydroxy-L-proline:NADP+ 5-oxidoreductase | H(+) + H(+) + NADPH + 1-pyrroline-3-hydroxy-5-carboxylate <-> NADP(+) + trans-4-hydroxy-L-proline zwitterion | intracellular | 1.5.1.12, 1.5.1.2 | YpsIP31758_0829 | -
trans-4-Hydroxy-L-proline:(acceptor) oxidoreductase | H(+) + FADH2 + 1-pyrroline-3-hydroxy-5-carboxylate <-> trans-4-hydroxy-L-proline zwitterion + FAD | intracellular | 1.5.-.-, 1.5.1.12, 1.5.99.8 | YpsIP31758_0829 | -
L-Proline:NADP+ 5-oxidoreductase | 2 H(+) + (S)-1-pyrroline-5-carboxylate + NADPH <-> L-proline + NADP(+) | intracellular | 1.5.1.2 | YpsIP31758_0829 or YpsIP31758_2268 or MetaCyc_GH71_847_MONOMER | -
L-1-Pyrroline-3-hydroxy-5-carboxylate:NADP+ oxidoreductase | 2 H2O + NADP(+) + 1-pyrroline-3-hydroxy-5-carboxylate <-> H(+) + 4-hydroxy-L-glutamate(1-) + NADPH | intracellular | 1.5.1.12 | YpsIP31758_2268 | -
L-1-Pyrroline-3-hydroxy-5-carboxylate:NAD+ oxidoreductase | 2 H2O + NAD(+) + 1-pyrroline-3-hydroxy-5-carboxylate <-> H(+) + NADH(2-) + 4-hydroxy-L-glutamate(1-) | intracellular | 1.5.1.-, 1.5.1.12 | YpsIP31758_2268 or MetaCyc_GH71_2320_MONOMER | -
L-erythro-4-Hydroxyglutamate:NAD+ oxidoreductase | H2O + L-4-hydroxyglutamate semialdehyde + NAD(+) <-> 2 H(+) + NADH(2-) + 4-hydroxy-L-glutamate(1-) | intracellular | 1.5.1.12, 1.5.99.8 | YpsIP31758_2268 | -
L-Glutamate 5-semialdehyde:NAD+ oxidoreductase | H2O + L-glutamic 5-semialdehyde zwitterion + NAD(+) <-> 2 H(+) + NADH(2-) + L-glutamate | intracellular | 1.5.1.12 | YpsIP31758_2268 | -
ATP:L-glutamate 5-phosphotransferase | ATP + L-glutamate <-> L-gamma-glutamyl phosphate(2-) + ADP | intracellular | 2.7.2.11 | YpsIP31758_3150 or MetaCyc_GH71_3230_MONOMER | -
L-glutamate-5-semialdehyde:NADP+ 5-oxidoreductase (phosphorylating) | H(+) + L-gamma-glutamyl phosphate(2-) + NADPH <-> L-glutamic 5-semialdehyde zwitterion + NADP(+) + phosphate | intracellular | 1.2.1.41 | YpsIP31758_3149 or MetaCyc_GH71_3229_MONOMER | -
R03314 | H(+) + H2O + (S)-1-pyrroline-5-carboxylate <-> L-glutamic 5-semialdehyde zwitterion | intracellular | - | - | -
4-Aminobutyraldehyde:NAD+ oxidoreductase | H2O + 4-ammoniobutanal + NADP(+) <-> 2 H(+) + 4-aminobutanoate + NADPH | intracellular | 1.2.1.3 | YpsIP31758_1862 | -
4-aminobutanal:NAD+ 1-oxidoreductase | H2O + 4-ammoniobutanal + NAD(+) <-> 2 H(+) + NADH(2-) + 4-aminobutanoate | intracellular | 1.2.1.-, 1.2.1.19, 1.2.1.3 | YpsIP31758_1862 | -
N4-Acetylaminobutanal:NAD+ oxidoreductase | 2 H(+) + NADH(2-) + 4-acetamidobutanoate <-> 4-acetamidobutanal + H2O + NAD(+) | intracellular | 1.2.1.3 | YpsIP31758_1862 or MetaCyc_GH71_1907_MONOMER | -
N2-Acetyl-L-ornithine:L-glutamate N-acetyltransferase | L-ornithinium(1+) + N-acetyl-L-glutamate(2-) <-> N(2)-acetyl-L-ornithine zwitterion + L-glutamate | intracellular | 2.3.1.35 | YpsIP31758_0126 | -
N2-Acetyl-L-ornithine amidohydrolase | H2O + N(2)-acetyl-L-ornithine zwitterion <-> L-ornithinium(1+) + acetate | intracellular | 3.5.1.14, 3.5.1.16 | YpsIP31758_0126 or MetaCyc_GH71_129_MONOMER | -
Carbamoyl-phosphate:L-ornithine carbamoyltransferase | H(+) + L-citrulline zwitterion + phosphate <-> L-ornithinium(1+) + carbamoyl phosphate(2-) | intracellular | 2.1.3.3 | YpsIP31758_3549 or MetaCyc_GH71_3639_MONOMER | -
N-acetyl-L-citrulline amidohydrolase | H2O + N-acetyl-L-citrullinate <-> L-citrulline zwitterion + acetate | intracellular | 3.5.1.16, 3.5.1.- | YpsIP31758_0126 or MetaCyc_GH71_129_MONOMER | -
N-Acetylputrescine acetylhydrolase | putrescine + acetate <-> N-acetylputrescinium + H2O | intracellular | 3.5.1.62 | YpsIP31758_1232 | -
L-Citrulline:L-aspartate ligase (AMP-forming) | H(+) + diphosphate(3-) + AMP + (N(omega)-L-arginino)succinate(1-) <-> L-citrulline zwitterion + ATP + L-aspartate(1-) | intracellular | 6.3.4.5 | YpsIP31758_2408 or MetaCyc_GH71_2465_MONOMER | -
L-proline:(acceptor) oxidoreductase | H(+) + AH2 + (S)-1-pyrroline-5-carboxylate <-> L-proline + an oxidized electron acceptor | intracellular | 1.5.99.8 | YpsIP31758_2268 or YpsIP31758_0829 | -
R00135 | H2O + a peptide <-> L-proline + a peptide | intracellular | 3.4.11.5 | YpsIP31758_2344 | -
4-Guanidinobutanamide amidohydrolase | H2O + 4-guanidiniumylbutanamide(1+) <-> 4-guanidinobutanoic acid zwitterion + NH4(+) | intracellular | 3.5.1.4 | MetaCyc_GH71_3274_MONOMER | -
ATP:N-acetyl-L-glutamate 5-phosphotransferase | ATP + N-acetyl-L-glutamate(2-) <-> N-acetyl-L-gamma-glutamyl phosphate(3-) + ADP | intracellular | 2.7.2.8 | YpsIP31758_0128 or MetaCyc_GH71_131_MONOMER | -
succinyl-CoA:L-arginine N2-succinyltransferase | H(+) + CoA + N(2)-(3-carboxylatopropionyl)-L-arginine(1-) <-> L-argininium(1+) + succinyl-CoA(5-) | intracellular | 2.3.1.109 | YpsIP31758_2120 | -
2-(Nomega-L-arginino)succinate arginine-lyase (fumarate-forming) | L-argininium(1+) + fumarate(2-) <-> (N(omega)-L-arginino)succinate(1-) | intracellular | 4.3.2.1 | YpsIP31758_0129 or MetaCyc_GH71_132_MONOMER | -